One subsystem of AGORA2 Bacteroides vulgatus ERR2221256, a genome-scale metabolic model of Bacteroides vulgatus ERR2221256, version 2.01: 15 reactions.

reaction | equation | compartment | EC | gene rule | PMID
Beta-galactosidase, mucin-type O-glycans, extracellular, periplasmatic | F1alpha + H2O => Core 6 + D-Galactose | periplasm | - | - | -
N-acetylglucosaminidase, mucin-type O-glycans, extracellular, periplasmatic | Core 6 + H2O => Tn antigen + N-acetyl-D-glucosamine | periplasm | - | - | -
N-acetylgalactosaminidase, mucin-type O-glycans, extracellular, periplasmatic | Tn antigen + H2O => protein-linked serine or threonine residue (O-glycosylation site) + N-acetyl-D-galactosamine | periplasm | - | - | -
Beta-galactosidase, mucin-type O-glycans, extracellular, periplasmatic | Core 8 + H2O => Tn antigen + D-Galactose | periplasm | - | - | -
N-acetylgalactosaminidase, mucin-type O-glycans, extracellular, periplasmatic | Core 5 + H2O => Tn antigen + N-acetyl-D-galactosamine | periplasm | - | - | -
N-acetylgalactosaminidase, mucin-type O-glycans, extracellular, periplasmatic | Core 7 + H2O => Tn antigen + N-acetyl-D-galactosamine | periplasm | - | - | -
N-acetylglucosaminidase, mucin-type O-glycans, extracellular, periplasmatic | GlcNAc-alpha-1,4-Core 2 + H2O => N-acetyl-D-glucosamine + Core 2 | periplasm | - | - | -
N-acetylglucosaminidase, mucin-type O-glycans, extracellular, periplasmatic | Core 2 + H2O => T antigen (core 1) + N-acetyl-D-glucosamine | periplasm | - | - | -
Beta-galactosidase, mucin-type O-glycans, extracellular, periplasmatic | T antigen (core 1) + H2O => Tn antigen + D-Galactose | periplasm | - | - | -
N-acetylglucosaminidase, mucin-type O-glycans, extracellular, periplasmatic | GlcNAc-alpha-1,4-Core 1 + H2O => T antigen (core 1) + N-acetyl-D-glucosamine | periplasm | - | - | -
N-acetylglucosaminidase, mucin-type O-glycans, extracellular, periplasmatic | Core 4 + H2O => N-acetyl-D-glucosamine + Core 3 | periplasm | - | - | -
N-acetylglucosaminidase, mucin-type O-glycans, extracellular, periplasmatic | Core 3 + H2O => Tn antigen + N-acetyl-D-glucosamine | periplasm | - | - | -
Sialidase, mucin-type O-glycans, extracellular, periplasmatic | H2O + sialyl-Tn antigen => Tn antigen + N-acetylneuraminate | periplasm | - | - | -
Sialidase, mucin-type O-glycans, extracellular, periplasmatic | disialyl-T antigen + H2O => N-acetylneuraminate + sialyl-T antigen | periplasm | - | - | -
Sialidase, mucin-type O-glycans, extracellular, periplasmatic | H2O + sialyl-T antigen => T antigen (core 1) + N-acetylneuraminate | periplasm | - | - | -

Subsystem: O-glycan degradation